One subsystem of GCA_001314995.1 (dienerlab/2026_strain_course), a genome-scale metabolic model of an organism or community that the file does not name: 3 reactions and 1 gene.

reaction | equation | compartment | EC | gene rule | PMID
ammonia:ferricytochrome-c oxidoreductase | 8 H+ + 6 Cytochrome c2+ + Nitrite -> 2 H2O + NH3 + 6 Cytochrome c3+ | cytosol | 1.7.2.2 | CP012938_1_1427 | -
Nitrite Reductase | 2 H+ [cytosol] + Nitrite [cytosol] + 3 methymenaquinol 7 [extracellular space] -> 2 H2O [cytosol] + NH3 [cytosol] + 3 methylmenaquinone 7 [extracellular space] | several | 1.7.2.2 | CP012938_1_1427 | -
Nitrite Reductase | 2 H+ [cytosol] + Nitrite [cytosol] + 3 mql7 [extracellular space] -> 2 H2O [cytosol] + NH3 [cytosol] + 3 Menaquinone 7 [extracellular space] | several | 1.7.2.2 | CP012938_1_1427 | -

Subsystem: nitrate reduction IV (dissimilatory)